One subsystem of AGORA2 Escherichia coli P0304816 12, a genome-scale metabolic model of Escherichia coli P0304816 12, version 2.01: 13 reactions and 12 genes.

1. adenylsuccinate lyase, EC 4.3.2.2
   N6-(1,2-Dicarboxyethyl)-AMP <-> AMP + Fumarate  (cytosol)
   Genes: ECP030481612_RS05615
   Rhea 16856; KEGG R01083; MetaNetX MNXR95493

2. adenylosuccinate lyase, EC 4.3.2.2
   (S)-2-[5-Amino-1-(5-phospho-D-ribosyl)imidazole-4-carboxamido]succinate <-> 5-Amino-1-(5-Phospho-D-ribosyl)imidazole-4-carboxamide + Fumarate  (cytosol)
   Genes: ECP030481612_RS05615
   MetaNetX MNXR95494

3. Phosphoribosylaminoimidazolecarboxamide Formyltransferase, EC 2.1.2.3
   10-Formyltetrahydrofolate + 5-Amino-1-(5-Phospho-D-ribosyl)imidazole-4-carboxamide <-> 5-Formamido-1-(5-phospho-D-ribosyl)imidazole-4-carboxamide + 5,6,7,8-Tetrahydrofolate  (cytosol)
   Genes: 1116188.3.4342_12.peg
   Rhea 22195; KEGG R04560; MetaNetX MNXR95639

4. IMP Cyclohydrolase, EC 2.1.2.3, 3.5.4.10
   H2O + IMP <-> 5-Formamido-1-(5-phospho-D-ribosyl)imidazole-4-carboxamide  (cytosol)
   Genes: 1116188.3.4342_12.peg
   Rhea 18448; KEGG R01127; MetaNetX MNXR100783

5. Glutamine Phosphoribosyldiphosphate Amidotransferase, EC 2.4.2.14
   L-glutamine + H2O + 5-Phospho-alpha-D-ribose 1-diphosphate -> L-glutamate + Diphosphate + 5-Phospho-beta-D-ribosylamine  (cytosol)
   Genes: 1116188.3.2440.peg
   Rhea 14908; KEGG R01072; MetaNetX MNXR100287

6. phosphoribosylglycinamide synthetase, EC 6.3.4.13
   ATP + Glycine + 5-Phospho-beta-D-ribosylamine -> ADP + N1-(5-Phospho-D-ribosyl)glycinamide + H+ + phosphate  (cytosol)
   Genes: 1116188.3.4341.peg
   MetaNetX MNXR69784

7. phosphoribosylglycinamide formyltransferase, irreversible, EC 2.1.2.2
   10-Formyltetrahydrofolate + N1-(5-Phospho-D-ribosyl)glycinamide -> N2-Formyl-N1-(5-phospho-D-ribosyl)glycinamide + H+ + 5,6,7,8-Tetrahydrofolate  (cytosol)
   Genes: 1116188.3.1767_4.peg or 1116188.3.2609_3.peg
   MetaNetX MNXR2551

8. Phosphoribosylformylglycinamidine Synthase, EC 6.3.5.3
   ATP + N2-Formyl-N1-(5-phospho-D-ribosyl)glycinamide + L-glutamine + H2O -> ADP + 2-(Formamido)-N1-(5-phospho-D-ribosyl)acetamidine + L-glutamate + H+ + phosphate  (cytosol)
   Genes: 1116188.3.2669_5_6.peg or 1116188.3.2669_5_6.peg
   MetaNetX MNXR103165

9. phosphoribosylaminoimidazole synthase, EC 6.3.3.1
   ATP + 2-(Formamido)-N1-(5-phospho-D-ribosyl)acetamidine -> ADP + 5-amino-1-(5-phospho-D-ribosyl)imidazole + 2 H+ + phosphate  (cytosol)
   Genes: 1116188.3.2608_8.peg
   MetaNetX MNXR103157

10. Phosphoribosylaminoimidazole carboxylase, EC 4.1.1.21
   5-amino-1-(5-phospho-D-ribosyl)imidazole + ATP + Bicarbonate -> 5-amino-1-(5-phospho-D-ribosyl)imidazole-4-carboxylate + ADP + H+ + phosphate  (cytosol)
   Genes: 1116188.3.533_9.peg
   MetaNetX MNXR79878

11. phosphoribosylaminoimidazolesuccinocarboxamide synthase, EC 6.3.2.6
   5-amino-1-(5-phospho-D-ribosyl)imidazole-4-carboxylate + L-aspartate + ATP -> (S)-2-[5-Amino-1-(5-phospho-D-ribosyl)imidazole-4-carboxamido]succinate + ADP + H+ + phosphate  (cytosol)
   Genes: 1116188.3.2583_10.peg
   MetaNetX MNXR103158

12. GAR transformylase-T, EC 2.1.2.-
   ATP + Formate + N1-(5-Phospho-D-ribosyl)glycinamide -> ADP + N2-Formyl-N1-(5-phospho-D-ribosyl)glycinamide + H+ + phosphate  (cytosol)
   Genes: ECP030481612_RS09010
   MetaNetX MNXR2552

13. Insosine Kinase, EC 2.7.1.73
   ATP + Inosine -> ADP + H+ + IMP  (cytosol)
   Genes: ECP030481612_RS02395
   Rhea 21143; KEGG R01131; MetaNetX MNXR100845

Genes: ECP030481612_RS05615, 1116188.3.4342_12.peg, 1116188.3.533_9.peg, 1116188.3.1767_4.peg, 1116188.3.2609_3.peg, ECP030481612_RS09010, 1116188.3.2440.peg, ECP030481612_RS02395, 1116188.3.4341.peg, 1116188.3.2608_8.peg, 1116188.3.2583_10.peg, 1116188.3.2669_5_6.peg

Subsystem: Purine synthesis